One subsystem of Oscillatoria-nigro-viridis (paromita98/RECONSTRUCTION-OF-GENOME-SCALE-METABOLIC-MODEL), a genome-scale metabolic model of an organism or community that the file does not name: 6 reactions and 1 gene.

- H+ + O2 + strcoa → H2O2 + (2E)-Octadecenoyl-CoA in the cytosol. acyl-CoA oxidase (octadecanoyl-CoA), peroxisomal (EC 1.3.3.6), no gene assigned.
- O2 + Palmitoyl-CoA → H2O2 + (2E)-Hexadecenoyl-CoA in the cytosol. acyl-CoA oxidase (hexadecanoyl-CoA), peroxisomal (EC 1.3.3.6), no gene assigned.
- O2 + Myristoyl-CoA → H2O2 + (2E)-Tetradecenoyl-CoA in the cytosol. acyl-CoA oxidase (EC 1.3.3.6), no gene assigned.
- O2 + Lauroyl-CoA → H2O2 + (2E)-Dodecenoyl-CoA in the cytosol. acyl-CoA oxidase (dodecanoyl-CoA), peroxisomal (EC 1.3.3.6), no gene assigned.
- O2 + Decanoyl-CoA → H2O2 + (2E)-Decenoyl-CoA in the cytosol. acyl-CoA oxidase (decanoyl-CoA), peroxisomal (EC 1.3.3.6), no gene assigned.
- H+ + NADPH + Succinyl-CoA ⇌ NADP + CoA + 4-Oxobutanoate in the cytosol. succinate-semialdehyde:NADP+ oxidoreductase (CoA-acylating) (EC 1.2.1.76), encoded by NC_019729_1_6436876_6439458.

Subsystem: crotonyl-CoA/ethylmalonyl-CoA/hydroxybutyryl-CoA cycle (engineered)